One subsystem of Rectum.out.p_ctg.gfa.seq.fa.len.linear.fa.bin.313 (ParkinsonLab/ChickenGIT_modeling), a genome-scale metabolic model of an organism or community that the file does not name: 6 reactions and 2 genes.

reaction | equation | compartment | EC | gene rule | PMID
L-Tryptophan:2-oxoglutarate aminotransferase | 2-Oxoglutarate + L-Tryptophan <=> L-Glutamate + Indolepyruvate | cytosol | 2.6.1.1, 2.6.1.57, 2.6.1.27 | Rectum_out_p_ctg_gfa_seq_fa_len_linear_f_254563_255711 | -
L-Phenylalanine:2-oxoglutarate aminotransferase | 2-Oxoglutarate + L-Phenylalanine <=> L-Glutamate + Phenylpyruvate | cytosol | 2.6.1.1, 2.6.1.57, 2.6.1.27 | Rectum_out_p_ctg_gfa_seq_fa_len_linear_f_254563_255711 | -
5-Hydroxy-L-tryptophan:2-oxoglutarate aminotransferase | 2-Oxoglutarate + 5-Hydroxy-L-tryptophan <=> L-Glutamate + 5-Hydroxyindolepyruvate | cytosol | 2.6.1.1, 2.6.1.57, 2.6.1.27 | Rectum_out_p_ctg_gfa_seq_fa_len_linear_f_254563_255711 | -
3-(aryl)acrylate reductase | ETF-Reduced + (E)-Cinnamate => H+ + ETF-Oxidized + Phenylpropanoate | cytosol | 1.3.8.15 | Rectum_out_p_ctg_gfa_seq_fa_len_linear_f_1505275_1504142 | -
3-(aryl)acrylate reductase | ETF-Reduced + (2E)-3-(1H-indol-3-yl)prop-2-enoate => H+ + ETF-Oxidized + 3-(1H-indol-3-yl)propanoate | cytosol | 1.3.8.15 | Rectum_out_p_ctg_gfa_seq_fa_len_linear_f_1505275_1504142 | -
3-(aryl)acrylate reductase | ETF-Reduced + 4-Coumarate => H+ + ETF-Oxidized + Phloretate | cytosol | 1.3.8.15 | Rectum_out_p_ctg_gfa_seq_fa_len_linear_f_1505275_1504142 | -

Genes: Rectum_out_p_ctg_gfa_seq_fa_len_linear_f_254563_255711, Rectum_out_p_ctg_gfa_seq_fa_len_linear_f_1505275_1504142

Subsystem: L-phenylalanine degradation VI (Stickland reaction)